A KEGG organism pathway
Organism: Serratia inhibens (Prokaryotes > Bacteria > Enterobacteria > Serratia) (part 3 of 11)
Derived from the reference map by orthology, which does not show that the pathway is active here.

Reaction sequence 16
(5) 2-Succinylbenzoate <=> 2-Succinylbenzoyl-CoA. ATP + 2-Succinylbenzoate + CoA <=> AMP + Diphosphate + 2-Succinylbenzoyl-CoA (R04030, EC 6.2.1.26). Catalysed by o-succinylbenzoate---CoA ligase: menE (Q5A_017345).
(6) 2-Succinylbenzoyl-CoA <=> 1,4-Dihydroxy-2-naphthoyl-CoA. 2-Succinylbenzoyl-CoA <=> 1,4-Dihydroxy-2-naphthoyl-CoA + H2O (R07263, EC 4.1.3.36). Catalysed by naphthoate synthase: menB_2 (Q5A_017355).
(7) 1,4-Dihydroxy-2-naphthoyl-CoA <=> 1,4-Dihydroxy-2-naphthoate. 1,4-Dihydroxy-2-naphthoyl-CoA + H2O <=> 1,4-Dihydroxy-2-naphthoate + CoA (R07262, EC 3.1.2.28). Catalysed by 1,4-dihydroxy-2-naphthoyl-CoA hydrolase: menI (Q5A_011095).
(8) 1,4-Dihydroxy-2-naphthoate + all-trans-Polyprenyl diphosphate <=> Demethylmenaquinol. all-trans-Polyprenyl diphosphate + 1,4-Dihydroxy-2-naphthoate <=> Demethylmenaquinol + Diphosphate + CO2 (R10757, EC 2.5.1.74). Catalysed by 1,4-dihydroxy-2-naphthoate polyprenyltransferase: menA (Q5A_024900).
(9) Demethylmenaquinol <=> Menaquinol. Demethylmenaquinol + S-Adenosyl-L-methionine <=> Menaquinol + S-Adenosyl-L-homocysteine (R09736, EC 2.1.1.163). Catalysed by demethylmenaquinone methyltransferase / 2-methoxy-6-polyprenyl-1,4-benzoquinol methylase: ubiE_1 (Q5A_001120).

Reaction sequence 17
(1) Chorismate <=> 4-Hydroxybenzoate. 4-Hydroxybenzoate + Pyruvate <=> Chorismate (R01302, EC 4.1.3.40). Catalysed by chorismate lyase: ubiC (Q5A_023285).
(2) 4-Hydroxybenzoate + all-trans-Polyprenyl diphosphate <=> 4-Hydroxy-3-polyprenylbenzoate. all-trans-Polyprenyl diphosphate + 4-Hydroxybenzoate <=> 4-Hydroxy-3-polyprenylbenzoate + Diphosphate (R05000, EC 2.5.1.39). Catalysed by 4-hydroxybenzoate polyprenyltransferase: ubiA (Q5A_023280).
(3) 4-Hydroxy-3-polyprenylbenzoate <=> 2-Polyprenylphenol. 2-Polyprenylphenol + CO2 <=> 4-Hydroxy-3-polyprenylbenzoate (R04985, EC 4.1.1.98). Catalysed by 4-hydroxy-3-polyprenylbenzoate decarboxylase: ubiD (Q5A_001170); flavin prenyltransferase: ubiX (Q5A_017605).
(4) 2-Polyprenylphenol <=> 2-Polyprenyl-6-hydroxyphenol. 2-Polyprenylphenol + NADPH + H+ + Oxygen <=> 2-Polyprenyl-6-hydroxyphenol + NADP+ + H2O (R08768, EC 1.14.13.240). Catalysed by 2-polyprenylphenol 6-hydroxylase: ubiI (Q5A_020800).
(5) 2-Polyprenyl-6-hydroxyphenol <=> 2-Polyprenyl-6-methoxyphenol. 2-Polyprenyl-6-hydroxyphenol + S-Adenosyl-L-methionine <=> 2-Polyprenyl-6-methoxyphenol + S-Adenosyl-L-homocysteine (R08769, EC 2.1.1.222). Catalysed by 2-polyprenyl-6-hydroxyphenyl methylase / 3-demethylubiquinone-9 3-methyltransferase: ubiG (Q5A_017290).
(6) 2-Polyprenyl-6-methoxyphenol <=> 2-Methoxy-6-all-trans-polyprenyl-1,4-benzoquinol. 2-Polyprenyl-6-methoxyphenol + Oxygen <=> 2-Methoxy-6-all-trans-polyprenyl-1,4-benzoquinol + H2O (R12658, EC 1.14.13.-). Catalysed by 2-octaprenyl-6-methoxyphenol hydroxylase: ubiH (Q5A_020805).
(7) 2-Methoxy-6-all-trans-polyprenyl-1,4-benzoquinol <=> 5-Methoxy-2-methyl-3-(all-trans-polyprenyl)benzene-1,4-diol. S-Adenosyl-L-methionine + 2-Methoxy-6-all-trans-polyprenyl-1,4-benzoquinol <=> S-Adenosyl-L-homocysteine + 5-Methoxy-2-methyl-3-(all-trans-polyprenyl)benzene-1,4-diol (R09737, EC 2.1.1.201). Catalysed by demethylmenaquinone methyltransferase / 2-methoxy-6-polyprenyl-1,4-benzoquinol methylase: ubiE_1.
(8) 5-Methoxy-2-methyl-3-(all-trans-polyprenyl)benzene-1,4-diol <=> 3-Demethylubiquinol. 5-Methoxy-2-methyl-3-(all-trans-polyprenyl)benzene-1,4-diol + Reduced acceptor + Oxygen <=> 3-Demethylubiquinol + Acceptor + H2O (R12067, EC 1.14.99.60). Catalysed by 3-demethoxyubiquinol 3-hydroxylase: ubiF_1 (Q5A_006095).
(9) 3-Demethylubiquinol <=> Ubiquinol. S-Adenosyl-L-methionine + 3-Demethylubiquinol <=> S-Adenosyl-L-homocysteine + Ubiquinol (R12657, EC 2.1.1.64). Catalysed by 2-polyprenyl-6-hydroxyphenyl methylase / 3-demethylubiquinone-9 3-methyltransferase: ubiG.

Reaction sequence 18
(1) D-Glyceraldehyde 3-phosphate + Pyruvate <=> 1-Deoxy-D-xylulose 5-phosphate. Pyruvate + D-Glyceraldehyde 3-phosphate <=> 1-Deoxy-D-xylulose 5-phosphate + CO2 (R05636, EC 2.2.1.7). Catalysed by 1-deoxy-D-xylulose-5-phosphate synthase: dxs_1 (Q5A_004885), dxs_2 (Q5A_011545).
(2) 1-Deoxy-D-xylulose 5-phosphate <=> 2-C-Methyl-D-erythritol 4-phosphate. 2-C-Methyl-D-erythritol 4-phosphate + NADP+ <=> 1-Deoxy-D-xylulose 5-phosphate + NADPH + H+ (R05688, EC 1.1.1.267). Catalysed by 1-deoxy-D-xylulose-5-phosphate reductoisomerase: dxr (Q5A_019980).
(3) 2-C-Methyl-D-erythritol 4-phosphate <=> 4-(Cytidine 5'-diphospho)-2-C-methyl-D-erythritol. 2-C-Methyl-D-erythritol 4-phosphate + CTP <=> 4-(Cytidine 5'-diphospho)-2-C-methyl-D-erythritol + Diphosphate (R05633, EC 2.7.7.60). Catalysed by 2-C-methyl-D-erythritol 4-phosphate cytidylyltransferase: ispD_1 (Q5A_003615).
(4) 4-(Cytidine 5'-diphospho)-2-C-methyl-D-erythritol <=> 2-Phospho-4-(cytidine 5'-diphospho)-2-C-methyl-D-erythritol. 4-(Cytidine 5'-diphospho)-2-C-methyl-D-erythritol + ATP <=> 2-Phospho-4-(cytidine 5'-diphospho)-2-C-methyl-D-erythritol + ADP (R05634, EC 2.7.1.148). Catalysed by 4-diphosphocytidyl-2-C-methyl-D-erythritol kinase: ispE (Q5A_009970).
(5) 2-Phospho-4-(cytidine 5'-diphospho)-2-C-methyl-D-erythritol <=> 2-C-Methyl-D-erythritol 2,4-cyclodiphosphate. 2-Phospho-4-(cytidine 5'-diphospho)-2-C-methyl-D-erythritol <=> 2-C-Methyl-D-erythritol 2,4-cyclodiphosphate + CMP (R05637, EC 4.6.1.12). Catalysed by 2-C-methyl-D-erythritol 2,4-cyclodiphosphate synthase: ispF (Q5A_003620).
(6) 2-C-Methyl-D-erythritol 2,4-cyclodiphosphate <=> 1-Hydroxy-2-methyl-2-butenyl 4-diphosphate. 2-C-Methyl-D-erythritol 2,4-cyclodiphosphate + 2 Reduced ferredoxin <=> 1-Hydroxy-2-methyl-2-butenyl 4-diphosphate + H2O + 2 Oxidized ferredoxin (R08689, EC 1.17.7.1). Catalysed by (E)-4-hydroxy-3-methylbut-2-enyl-diphosphate synthase: ispG (Q5A_019090). Alternatively: 1-Hydroxy-2-methyl-2-butenyl 4-diphosphate + H2O + Oxidized flavodoxin <=> 2-C-Methyl-D-erythritol 2,4-cyclodiphosphate + Reduced flavodoxin (R10859, EC 1.17.7.3). Catalysed by (E)-4-hydroxy-3-methylbut-2-enyl-diphosphate synthase: ispG.
(7) 1-Hydroxy-2-methyl-2-butenyl 4-diphosphate <=> Isopentenyl diphosphate. 1-Hydroxy-2-methyl-2-butenyl 4-diphosphate + 2 Reduced ferredoxin + 2 H+ <=> Isopentenyl diphosphate + 2 Oxidized ferredoxin + H2O (R05884, EC 1.17.7.4). Catalysed by 4-hydroxy-3-methylbut-2-en-1-yl diphosphate reductase: ispH (Q5A_003025).
(8) Isopentenyl diphosphate <=> Dimethylallyl diphosphate (R01123, EC 5.3.3.2). Catalysed by isopentenyl-diphosphate Delta-isomerase: idi_1 (Q5A_011235), idi_2 (Q5A_011550).

Reaction sequence 19
(1) Phenylacetic acid <=> Phenylacetyl-CoA. ATP + Phenylacetic acid + CoA <=> AMP + Diphosphate + Phenylacetyl-CoA (R02539, EC 6.2.1.30). Catalysed by phenylacetate-CoA ligase: paaK (Q5A_016030).
(2) Phenylacetyl-CoA <=> 2-(1,2-Epoxy-1,2-dihydrophenyl)acetyl-CoA. Phenylacetyl-CoA + Oxygen + NADPH + H+ <=> 2-(1,2-Epoxy-1,2-dihydrophenyl)acetyl-CoA + H2O + NADP+ (R09838, EC 1.14.13.149). Catalysed by ring-1,2-phenylacetyl-CoA epoxidase subunit PaaA: paaA (Q5A_015980); ring-1,2-phenylacetyl-CoA epoxidase subunit PaaB: paaB (Q5A_015985); ring-1,2-phenylacetyl-CoA epoxidase subunit PaaC: paaC (Q5A_015990); ring-1,2-phenylacetyl-CoA epoxidase subunit PaaD: paaD (Q5A_015995); ring-1,2-phenylacetyl-CoA epoxidase subunit PaaE: paaE (Q5A_016000).
(3) 2-(1,2-Epoxy-1,2-dihydrophenyl)acetyl-CoA <=> 2-Oxepin-2(3H)-ylideneacetyl-CoA (R09837, EC 5.3.3.18). Catalysed by 2-(1,2-epoxy-1,2-dihydrophenyl)acetyl-CoA isomerase: paaG (Q5A_016010).
(4) 2-Oxepin-2(3H)-ylideneacetyl-CoA <=> 3-Oxo-5,6-dehydrosuberyl-CoA semialdehyde. 2-Oxepin-2(3H)-ylideneacetyl-CoA + H2O <=> 3-Oxo-5,6-dehydrosuberyl-CoA semialdehyde (R09836, EC 3.3.2.12). Catalysed by oxepin-CoA hydrolase / 3-oxo-5,6-dehydrosuberyl-CoA semialdehyde dehydrogenase: paaZ (Q5A_015975).
(5) 3-Oxo-5,6-dehydrosuberyl-CoA semialdehyde <=> 3-Oxo-5,6-dehydrosuberyl-CoA. 3-Oxo-5,6-dehydrosuberyl-CoA semialdehyde + NADP+ + H2O <=> 3-Oxo-5,6-dehydrosuberyl-CoA + NADPH + H+ (R09820, EC 1.2.1.91). Catalysed by oxepin-CoA hydrolase / 3-oxo-5,6-dehydrosuberyl-CoA semialdehyde dehydrogenase: paaZ.
(6) 3-Oxo-5,6-dehydrosuberyl-CoA <=> 5-Carboxy-2-pentenoyl-CoA. 3-Oxo-5,6-dehydrosuberyl-CoA + CoA <=> 5-Carboxy-2-pentenoyl-CoA + Acetyl-CoA (R09839, EC 2.3.1.223). Catalysed by 3-oxo-5,6-didehydrosuberyl-CoA/3-oxoadipyl-CoA thiolase: paaJ (Q5A_016025); 2-(1,2-epoxy-1,2-dihydrophenyl)acetyl-CoA isomerase: paaG.
(7) 5-Carboxy-2-pentenoyl-CoA <=> (3S)-3-Hydroxyadipyl-CoA. 5-Carboxy-2-pentenoyl-CoA + H2O <=> (3S)-3-Hydroxyadipyl-CoA (R06942, EC 4.2.1.17). Catalysed by enoyl-CoA hydratase: paaF_1; 3-hydroxyacyl-CoA dehydrogenase / enoyl-CoA hydratase / 3-hydroxybutyryl-CoA epimerase: fadJ; 3-hydroxyacyl-CoA dehydrogenase / enoyl-CoA hydratase / 3-hydroxybutyryl-CoA epimerase / enoyl-CoA isomerase: fadB.
(8) (3S)-3-Hydroxyadipyl-CoA <=> 3-Oxoadipyl-CoA. (3S)-3-Hydroxyadipyl-CoA + NAD+ <=> 3-Oxoadipyl-CoA + NADH + H+ (R06941, EC 1.1.1.157, 1.1.1.35). Catalysed by 3-hydroxybutyryl-CoA dehydrogenase: paaH (Q5A_016015), fadB2 (Q5A_016820); 3-hydroxyacyl-CoA dehydrogenase / enoyl-CoA hydratase / 3-hydroxybutyryl-CoA epimerase: fadJ; 3-hydroxyacyl-CoA dehydrogenase / enoyl-CoA hydratase / 3-hydroxybutyryl-CoA epimerase / enoyl-CoA isomerase: fadB.
(9) 3-Oxoadipyl-CoA <=> Succinyl-CoA. Succinyl-CoA + Acetyl-CoA <=> CoA + 3-Oxoadipyl-CoA (R00829, EC 2.3.1.16, 2.3.1.174). Catalysed by acetyl-CoA acyltransferase: fadA, fadI; 3-oxo-5,6-didehydrosuberyl-CoA/3-oxoadipyl-CoA thiolase: paaJ.

Reaction sequence 20 (genes listed for only part of it)
(1) Sulfur-carrier protein <=> Adenylyl-[sulfur-carrier protein]. Sulfur-carrier protein + ATP <=> Adenylyl-[sulfur-carrier protein] + Diphosphate (R07459, EC 2.7.7.73). Catalysed by sulfur carrier protein ThiS adenylyltransferase: thiF (Q5A_001345).
(2) Adenylyl-[sulfur-carrier protein] <=> Thiocarboxy-[sulfur-carrier protein]. [Enzyme]-S-sulfanylcysteine + Adenylyl-[sulfur-carrier protein] + Reduced acceptor <=> AMP + Thiocarboxy-[sulfur-carrier protein] + [Enzyme]-cysteine + Acceptor (R07461, EC 2.8.1.4). Catalysed by tRNA uracil 4-sulfurtransferase: thiI (Q5A_004900).
(3) New starting compound: L-Tyrosine <=> Iminoglycine. L-Tyrosine + S-Adenosyl-L-methionine + Reduced acceptor <=> Iminoglycine + 4-Cresol + 5'-Deoxyadenosine + L-Methionine + Acceptor (R10246, EC 4.1.99.19). Catalysed by 2-iminoacetate synthase: thiH (Q5A_001330).
(4) 1-Deoxy-D-xylulose 5-phosphate + Iminoglycine + Thiocarboxy-[sulfur-carrier protein] <=> 2-[(2R,5Z)-2-Carboxy-4-methylthiazol-5(2H)-ylidene]ethyl phosphate. 1-Deoxy-D-xylulose 5-phosphate + Iminoglycine + Thiocarboxy-[sulfur-carrier protein] <=> 2-[(2R,5Z)-2-Carboxy-4-methylthiazol-5(2H)-ylidene]ethyl phosphate + Sulfur-carrier protein + 2 H2O (R10247, EC 2.8.1.10). Catalysed by thiazole synthase: thiG (Q5A_001335).
(5) 2-[(2R,5Z)-2-Carboxy-4-methylthiazol-5(2H)-ylidene]ethyl phosphate <=> 2-(2-Carboxy-4-methylthiazol-5-yl)ethyl phosphate. Reaction R09977. No gene is listed for this step.
(6) New starting compound: Aminoimidazole ribotide <=> 4-Amino-2-methyl-5-(phosphooxymethyl)pyrimidine. Aminoimidazole ribotide + S-Adenosyl-L-methionine <=> 4-Amino-2-methyl-5-(phosphooxymethyl)pyrimidine + 5'-Deoxyadenosine + L-Methionine + Formate + CO (R03472, EC 4.1.99.17). Catalysed by phosphomethylpyrimidine synthase: thiC (Q5A_001355).
(7) 4-Amino-2-methyl-5-(phosphooxymethyl)pyrimidine <=> 4-Amino-5-hydroxymethyl-2-methylpyrimidine diphosphate. ATP + 4-Amino-2-methyl-5-(phosphooxymethyl)pyrimidine <=> ADP + 4-Amino-5-hydroxymethyl-2-methylpyrimidine diphosphate (R04509, EC 2.7.4.7). Catalysed by hydroxymethylpyrimidine/phosphomethylpyrimidine kinase: thiD (Q5A_018920).
(8) 4-Amino-5-hydroxymethyl-2-methylpyrimidine diphosphate + 2-(2-Carboxy-4-methylthiazol-5-yl)ethyl phosphate <=> Thiamin monophosphate. 4-Amino-5-hydroxymethyl-2-methylpyrimidine diphosphate + 2-(2-Carboxy-4-methylthiazol-5-yl)ethyl phosphate <=> Thiamin monophosphate + Diphosphate + CO2 (R10712, EC 2.5.1.3). Catalysed by thiamine-phosphate pyrophosphorylase: thiE (Q5A_001350).
(9) Thiamin monophosphate <=> Thiamin diphosphate. ATP + Thiamin monophosphate <=> ADP + Thiamin diphosphate (R00617, EC 2.7.4.16). Catalysed by thiamine-monophosphate kinase: thiL (Q5A_004870).

Reaction sequence 21
(1) ADP <=> dADP. dADP + Thioredoxin disulfide + H2O <=> Thioredoxin + ADP (R02017, EC 1.17.4.1). Catalysed by ribonucleoside-diphosphate reductase alpha chain: nrdA (Q5A_017295), nrdE (Q5A_019655); ribonucleoside-diphosphate reductase beta chain: nrdB (Q5A_017300), nrdF (Q5A_019660).
(2) dADP <=> dATP. ATP + dADP <=> ADP + dATP (R01137, EC 2.7.4.6). Catalysed by nucleoside-diphosphate kinase: ndk (Q5A_019110).
(3) New starting compound: GDP <=> dGDP. dGDP + Thioredoxin disulfide + H2O <=> GDP + Thioredoxin (R02019, EC 1.17.4.1). Catalysed by ribonucleoside-diphosphate reductase alpha chain: nrdA, nrdE; ribonucleoside-diphosphate reductase beta chain: nrdB, nrdF.
(4) dGDP <=> dGTP. ATP + dGDP <=> ADP + dGTP (R01857, EC 2.7.4.6). Catalysed by nucleoside-diphosphate kinase: ndk.
(5) New starting compound: CDP <=> dCDP. dCDP + Thioredoxin disulfide + H2O <=> Thioredoxin + CDP (R02024, EC 1.17.4.1). Catalysed by ribonucleoside-diphosphate reductase alpha chain: nrdA, nrdE; ribonucleoside-diphosphate reductase beta chain: nrdB, nrdF.
(6) dCDP <=> dCTP. ATP + dCDP <=> ADP + dCTP (R02326, EC 2.7.4.6). Catalysed by nucleoside-diphosphate kinase: ndk.
(7) New starting compound: UDP <=> dUDP. dUDP + Thioredoxin disulfide + H2O <=> Thioredoxin + UDP (R02018, EC 1.17.4.1). Catalysed by ribonucleoside-diphosphate reductase alpha chain: nrdA, nrdE; ribonucleoside-diphosphate reductase beta chain: nrdB, nrdF.
(8) dUDP <=> dUTP. ATP + dUDP <=> ADP + dUTP (R02331, EC 2.7.4.6). Catalysed by nucleoside-diphosphate kinase: ndk.

Reaction sequence 22
(1) Oxaloacetate <=> Phosphoenolpyruvate. ATP + Oxaloacetate <=> ADP + Phosphoenolpyruvate + CO2 (R00341, EC 4.1.1.49). Catalysed by phosphoenolpyruvate carboxykinase (ATP): pckA_1 (Q5A_010595), pckA_2 (Q5A_024035).
(2) Phosphoenolpyruvate <=> 2-Phospho-D-glycerate. Reaction R00658 (eno), as in step 9 of reaction sequence 12.
(3) 2-Phospho-D-glycerate <=> 3-Phospho-D-glycerate. Reaction R01518 (gpmA, gpmI, pspA_1), as in step 8 of reaction sequence 12.
(4) 3-Phospho-D-glycerate <=> 3-Phospho-D-glyceroyl phosphate. Reaction R01512 (pgk), as in step 7 of reaction sequence 12.
(5) 3-Phospho-D-glyceroyl phosphate <=> D-Glyceraldehyde 3-phosphate. Reaction R01061 (gapA, gap1), as in step 6 of reaction sequence 12.
(6) D-Glyceraldehyde 3-phosphate <=> Glycerone phosphate. Reaction R01015 (tpiA), as in step 5 of reaction sequence 12.
(7) Glycerone phosphate + D-Glyceraldehyde 3-phosphate <=> D-Fructose 1,6-bisphosphate. Reaction R01068 (fbaA_1, fbaA_2, fbaA_3, fbaB), as in step 4 of reaction sequence 12.
(8) D-Fructose 1,6-bisphosphate <=> D-Fructose 6-phosphate. D-Fructose 1,6-bisphosphate + H2O <=> D-Fructose 6-phosphate + Orthophosphate (R00762, EC 3.1.3.11). Catalysed by fructose-1,6-bisphosphatase II: glpX (Q5A_024925); fructose-1,6-bisphosphatase I: fbp (Q5A_001875).

Reaction sequence 23
(1) L-Glutamyl-tRNA(Glu) <=> (S)-4-Amino-5-oxopentanoate. Reaction R04109 (hemA_2), as in step 2 of reaction sequence 9.
(2) (S)-4-Amino-5-oxopentanoate <=> 5-Aminolevulinate. Reaction R02272 (hemL_1, hemL_2), as in step 3 of reaction sequence 9.
(3) 5-Aminolevulinate <=> Porphobilinogen. Reaction R00036 (hemB), as in step 4 of reaction sequence 9.
(4) Porphobilinogen <=> Hydroxymethylbilane. Reaction R00084 (hemC), as in step 5 of reaction sequence 9.
(5) Hydroxymethylbilane <=> Uroporphyrinogen III. Reaction R03165 (hemD), as in step 6 of reaction sequence 9.
(6) Uroporphyrinogen III <=> Precorrin 2. 2 S-Adenosyl-L-methionine + Uroporphyrinogen III <=> 2 S-Adenosyl-L-homocysteine + Precorrin 2 (R03194, EC 2.1.1.107). Catalysed by uroporphyrin-III C-methyltransferase / precorrin-2 dehydrogenase / sirohydrochlorin ferrochelatase: cysG_1 (Q5A_003585), cysG_3 (Q5A_023940); uroporphyrin-III C-methyltransferase: cysG_2 (Q5A_015085); uroporphyrin-III C-methyltransferase: hemX (Q5A_000770).
(7) Precorrin 2 <=> Sirohydrochlorin. Precorrin 2 + NAD+ <=> Sirohydrochlorin + NADH + H+ (R03947, EC 1.3.1.76). Catalysed by uroporphyrin-III C-methyltransferase / precorrin-2 dehydrogenase / sirohydrochlorin ferrochelatase: cysG_1, cysG_3.
(8) Sirohydrochlorin <=> Siroheme. Siroheme + 2 H+ <=> Fe2+ + Sirohydrochlorin (R02864, EC 4.99.1.4). Catalysed by uroporphyrin-III C-methyltransferase / precorrin-2 dehydrogenase / sirohydrochlorin ferrochelatase: cysG_1, cysG_3.

Reaction sequence 24
(1) Chorismate <=> 4-Hydroxybenzoate. Reaction R01302 (ubiC), as in step 1 of reaction sequence 17.
(2) 4-Hydroxybenzoate + all-trans-Polyprenyl diphosphate <=> 4-Hydroxy-3-polyprenylbenzoate. Reaction R05000 (ubiA), as in step 2 of reaction sequence 17.
(3) 4-Hydroxy-3-polyprenylbenzoate <=> 2-Polyprenylphenol. Reaction R04985 (ubiD, ubiX), as in step 3 of reaction sequence 17.
(4) 2-Polyprenylphenol <=> 2-Polyprenyl-6-hydroxyphenol. 2-Polyprenylphenol + Prephenate + Acceptor <=> 2-Polyprenyl-6-hydroxyphenol + Phenylpyruvate + CO2 + Reduced acceptor (R13439, EC 1.97.1.15). Catalysed by 2-(all-trans-polyprenyl)phenol 6-hydroxylase (prephenate) UbiU: yhbU (Q5A_002100); 2-(all-trans-polyprenyl)phenol 6-hydroxylase (prephenate) UbiV: Q5A_002095.
(5) 2-Polyprenyl-6-hydroxyphenol <=> 2-Polyprenyl-6-methoxyphenol. Reaction R08769 (ubiG), as in step 5 of reaction sequence 17.
(6) 2-Polyprenyl-6-methoxyphenol <=> 2-Methoxy-6-all-trans-polyprenyl-1,4-benzoquinol. 2-Polyprenyl-6-methoxyphenol + Prephenate + Acceptor <=> 2-Methoxy-6-all-trans-polyprenyl-1,4-benzoquinol + Phenylpyruvate + CO2 + Reduced acceptor (R13440, EC 1.97.1.15). Catalysed by 2-(all-trans-polyprenyl)phenol 6-hydroxylase (prephenate) UbiU: yhbU; 2-(all-trans-polyprenyl)phenol 6-hydroxylase (prephenate) UbiV: Q5A_002095.
(7) 2-Methoxy-6-all-trans-polyprenyl-1,4-benzoquinol <=> 5-Methoxy-2-methyl-3-(all-trans-polyprenyl)benzene-1,4-diol. Reaction R09737 (ubiE_1), as in step 7 of reaction sequence 17.
(8) 5-Methoxy-2-methyl-3-(all-trans-polyprenyl)benzene-1,4-diol <=> 3-Demethylubiquinol. 5-Methoxy-2-methyl-3-(all-trans-polyprenyl)benzene-1,4-diol + Prephenate + Acceptor <=> 3-Demethylubiquinol + Phenylpyruvate + CO2 + Reduced acceptor (R13441, EC 1.97.1.15). Catalysed by 2-(all-trans-polyprenyl)phenol 6-hydroxylase (prephenate) UbiU: yhbU; 2-(all-trans-polyprenyl)phenol 6-hydroxylase (prephenate) UbiV: Q5A_002095.
(9) 3-Demethylubiquinol <=> Ubiquinol. Reaction R12657 (ubiG), as in step 9 of reaction sequence 17.

Reaction sequence 25
(1) GTP <=> Formamidopyrimidine nucleoside triphosphate. Reaction R00428 (folE, folE2), as in step 1 of reaction sequence 3.
(2) Formamidopyrimidine nucleoside triphosphate <=> 2,5-Diaminopyrimidine nucleoside triphosphate. Reaction R05046 (folE, folE2), as in step 2 of reaction sequence 3.
(3) 2,5-Diaminopyrimidine nucleoside triphosphate <=> 2,5-Diamino-6-(5'-triphosphoryl-3',4'-trihydroxy-2'-oxopentyl)-amino-4-oxopyrimidine. Reaction R05048 (folE, folE2), as in step 3 of reaction sequence 3.
(4) 2,5-Diamino-6-(5'-triphosphoryl-3',4'-trihydroxy-2'-oxopentyl)-amino-4-oxopyrimidine <=> 7,8-Dihydroneopterin 3'-triphosphate. Reaction R04639 (folE, folE2), as in step 4 of reaction sequence 3.
(5) 7,8-Dihydroneopterin 3'-triphosphate <=> 6-Carboxy-5,6,7,8-tetrahydropterin. 7,8-Dihydroneopterin 3'-triphosphate + H2O <=> 6-Carboxy-5,6,7,8-tetrahydropterin + Acetaldehyde + Triphosphate (R09959, EC 4.1.2.50). Catalysed by 6-pyruvoyltetrahydropterin/6-carboxytetrahydropterin synthase: queD (Q5A_003560).
(6) 6-Carboxy-5,6,7,8-tetrahydropterin <=> 7-Carboxy-7-carbaguanine. 6-Carboxy-5,6,7,8-tetrahydropterin <=> 7-Carboxy-7-carbaguanine + Ammonia (R10002, EC 4.3.99.3). Catalysed by 7-carboxy-7-deazaguanine synthase: queE (Q5A_003550).
(7) 7-Carboxy-7-carbaguanine <=> 7-Cyano-7-carbaguanine. 2 ATP + Ammonia + 7-Carboxy-7-carbaguanine <=> 2 AMP + 2 Diphosphate + 7-Cyano-7-carbaguanine (R09978, EC 6.3.4.20). Catalysed by 7-cyano-7-deazaguanine synthase: queC (Q5A_005005).
(8) 7-Cyano-7-carbaguanine <=> 7-Aminomethyl-7-carbaguanine. 7-Aminomethyl-7-carbaguanine + 2 NADP+ <=> 7-Cyano-7-carbaguanine + 2 NADPH + 2 H+ (R07605, EC 1.7.1.13). Catalysed by 7-cyano-7-deazaguanine reductase: queF_1 (Q5A_020050), queF_2 (Q5A_021975).

Reaction sequence 26
(1) Phosphoenolpyruvate + D-Erythrose 4-phosphate <=> 2-Dehydro-3-deoxy-D-arabino-heptonate 7-phosphate. Phosphoenolpyruvate + D-Erythrose 4-phosphate + H2O <=> 2-Dehydro-3-deoxy-D-arabino-heptonate 7-phosphate + Orthophosphate (R01826, EC 2.5.1.54). Catalysed by 3-deoxy-7-phosphoheptulonate synthase: aroF (Q5A_003895), aroG (Q5A_006495), aroH (Q5A_011070).
(2) 2-Dehydro-3-deoxy-D-arabino-heptonate 7-phosphate <=> 3-Dehydroquinate. 2-Dehydro-3-deoxy-D-arabino-heptonate 7-phosphate <=> 3-Dehydroquinate + Orthophosphate (R03083, EC 4.2.3.4). Catalysed by 3-dehydroquinate synthase: aroB (Q5A_023970).
(3) 3-Dehydroquinate <=> 3-Dehydroshikimate. 3-Dehydroquinate <=> 3-Dehydroshikimate + H2O (R03084, EC 4.2.1.10). Catalysed by 3-dehydroquinate dehydratase II: aroQ (Q5A_023025).
(4) 3-Dehydroshikimate <=> Shikimate. Shikimate + NADP+ <=> 3-Dehydroshikimate + NADPH + H+ (R02413, EC 1.1.1.25). Catalysed by shikimate dehydrogenase: Q5A_022085, aroE_2 (Q5A_023480).
(5) Shikimate <=> Shikimate 3-phosphate. ATP + Shikimate <=> ADP + Shikimate 3-phosphate (R02412, EC 2.7.1.71). Catalysed by shikimate kinase: aroL (Q5A_004635), aroK_2 (Q5A_023975).
(6) Shikimate 3-phosphate <=> 5-O-(1-Carboxyvinyl)-3-phosphoshikimate. Phosphoenolpyruvate + Shikimate 3-phosphate <=> Orthophosphate + 5-O-(1-Carboxyvinyl)-3-phosphoshikimate (R03460, EC 2.5.1.19). Catalysed by 3-phosphoshikimate 1-carboxyvinyltransferase: aroA (Q5A_008480).
(7) 5-O-(1-Carboxyvinyl)-3-phosphoshikimate <=> Chorismate. 5-O-(1-Carboxyvinyl)-3-phosphoshikimate <=> Chorismate + Orthophosphate (R01714, EC 4.2.3.5). Catalysed by chorismate synthase: aroC (Q5A_017800).

Reaction sequence 27
(1) L-Aspartate <=> Iminoaspartate. L-Aspartate + Oxygen <=> Iminoaspartate + Hydrogen peroxide (R00481, EC 1.4.3.16). Catalysed by L-aspartate oxidase: nadB (Q5A_019395). Alternatively: L-Aspartate + NAD+ <=> Iminoaspartate + NADH + H+ (R07410, EC 1.4.1.21). Catalysed by aspartate dehydrogenase: nadX (Q5A_020975). Alternatively: L-Aspartate + NADP+ <=> Iminoaspartate + NADPH + H+ (R07407, EC 1.4.1.21). Catalysed by aspartate dehydrogenase: nadX.
(2) Iminoaspartate <=> Quinolinate. Quinolinate + 2 H2O + Orthophosphate <=> Iminoaspartate + Glycerone phosphate (R04292, EC 2.5.1.72). Catalysed by quinolinate synthase: nadA (Q5A_006470).
(3) Quinolinate <=> Nicotinate D-ribonucleotide. Nicotinate D-ribonucleotide + Diphosphate + CO2 <=> Quinolinate + 5-Phospho-alpha-D-ribose 1-diphosphate (R03348, EC 2.4.2.19). Catalysed by nicotinate-nucleotide pyrophosphorylase (carboxylating): nadC (Q5A_003390).
(4) Nicotinate D-ribonucleotide <=> Deamino-NAD+. ATP + Nicotinate D-ribonucleotide <=> Diphosphate + Deamino-NAD+ (R03005, EC 2.7.7.1, 2.7.7.18). Catalysed by nicotinate-nucleotide adenylyltransferase: nadD (Q5A_006010); HTH-type transcriptional regulator, transcriptional repressor of NAD biosynthesis genes: nadR (Q5A_002855).
(5) Deamino-NAD+ <=> NAD+. ATP + Deamino-NAD+ + L-Glutamine + H2O <=> AMP + Diphosphate + NAD+ + L-Glutamate (R00257, EC 6.3.5.1). Catalysed by NAD+ synthase (glutamine-hydrolysing): nadE (Q5A_019260).

Reaction sequence 28
(1) D-Erythrose 4-phosphate <=> 4-Phospho-D-erythronate. D-Erythrose 4-phosphate + NAD+ + H2O <=> 4-Phospho-D-erythronate + NADH + H+ (R01825, EC 1.2.1.72). Catalysed by D-erythrose 4-phosphate dehydrogenase: epd (Q5A_020935).
(2) 4-Phospho-D-erythronate <=> 2-Oxo-3-hydroxy-4-phosphobutanoate. 4-Phospho-D-erythronate + NAD+ <=> 2-Oxo-3-hydroxy-4-phosphobutanoate + NADH + H+ (R04210, EC 1.1.1.290). Catalysed by erythronate-4-phosphate dehydrogenase: pdxB (Q5A_017650).
(3) 2-Oxo-3-hydroxy-4-phosphobutanoate <=> O-Phospho-4-hydroxy-L-threonine. O-Phospho-4-hydroxy-L-threonine + 2-Oxoglutarate <=> 2-Oxo-3-hydroxy-4-phosphobutanoate + L-Glutamate (R05085, EC 2.6.1.52). Catalysed by phosphoserine aminotransferase: serC (Q5A_008475).
(4) O-Phospho-4-hydroxy-L-threonine <=> 2-Amino-3-oxo-4-phosphonooxybutyrate. O-Phospho-4-hydroxy-L-threonine + NAD+ <=> 2-Amino-3-oxo-4-phosphonooxybutyrate + NADH + H+ (R05681, EC 1.1.1.262). Catalysed by 4-hydroxythreonine-4-phosphate dehydrogenase: pdxA (Q5A_003120).
(5) 2-Amino-3-oxo-4-phosphonooxybutyrate <=> 3-Amino-2-oxopropyl phosphate. 2-Amino-3-oxo-4-phosphonooxybutyrate <=> 3-Amino-2-oxopropyl phosphate + CO2 (R07406, EC 1.1.1.262). Catalysed by 4-hydroxythreonine-4-phosphate dehydrogenase: pdxA.
(6) 3-Amino-2-oxopropyl phosphate <=> Pyridoxine phosphate. 3-Amino-2-oxopropyl phosphate + 1-Deoxy-D-xylulose 5-phosphate <=> Pyridoxine phosphate + Orthophosphate + 2 H2O (R05838, EC 2.6.99.2). Catalysed by pyridoxine 5-phosphate synthase: pdxJ (Q5A_019340).
(7) Pyridoxine phosphate <=> Pyridoxal phosphate. Pyridoxine phosphate + Oxygen <=> Hydrogen peroxide + Pyridoxal phosphate (R00278, EC 1.4.3.5). Catalysed by pyridoxamine 5'-phosphate oxidase: pdxH (Q5A_011315).

Reaction sequence 29
(1) D-Fructose 6-phosphate <=> D-Glucosamine 6-phosphate. L-Glutamine + D-Fructose 6-phosphate <=> L-Glutamate + D-Glucosamine 6-phosphate (R00768, EC 2.6.1.16). Catalysed by glutamine---fructose-6-phosphate transaminase (isomerizing): glmS (Q5A_025505).
(2) D-Glucosamine 6-phosphate <=> alpha-D-Glucosamine 1-phosphate. alpha-D-Glucosamine 1-phosphate <=> D-Glucosamine 6-phosphate (R02060, EC 5.4.2.10). Catalysed by phosphoglucosamine mutase: glmM (Q5A_001980).
(3) alpha-D-Glucosamine 1-phosphate <=> N-Acetyl-alpha-D-glucosamine 1-phosphate. Acetyl-CoA + alpha-D-Glucosamine 1-phosphate <=> CoA + N-Acetyl-alpha-D-glucosamine 1-phosphate (R05332, EC 2.3.1.157). Catalysed by bifunctional UDP-N-acetylglucosamine pyrophosphorylase / glucosamine-1-phosphate N-acetyltransferase: glmU (Q5A_025500).
(4) N-Acetyl-alpha-D-glucosamine 1-phosphate <=> UDP-N-acetyl-alpha-D-glucosamine. UTP + N-Acetyl-alpha-D-glucosamine 1-phosphate <=> Diphosphate + UDP-N-acetyl-alpha-D-glucosamine (R00416, EC 2.7.7.23). Catalysed by bifunctional UDP-N-acetylglucosamine pyrophosphorylase / glucosamine-1-phosphate N-acetyltransferase: glmU.
(5) UDP-N-acetyl-alpha-D-glucosamine <=> UDP-N-acetyl-3-(1-carboxyvinyl)-D-glucosamine. Phosphoenolpyruvate + UDP-N-acetyl-alpha-D-glucosamine <=> UDP-N-acetyl-3-(1-carboxyvinyl)-D-glucosamine + Orthophosphate (R00660, EC 2.5.1.7). Catalysed by UDP-N-acetylglucosamine 1-carboxyvinyltransferase: murA (Q5A_022690).
(6) UDP-N-acetyl-3-(1-carboxyvinyl)-D-glucosamine <=> UDP-N-acetylmuramate. UDP-N-acetylmuramate + NAD+ <=> UDP-N-acetyl-3-(1-carboxyvinyl)-D-glucosamine + NADH + H+ (R03191, EC 1.3.1.98). Catalysed by UDP-N-acetylmuramate dehydrogenase: murB (Q5A_001240). Alternatively: UDP-N-acetylmuramate + NADP+ <=> UDP-N-acetyl-3-(1-carboxyvinyl)-D-glucosamine + NADPH + H+ (R03192, EC 1.3.1.98). Catalysed by UDP-N-acetylmuramate dehydrogenase: murB.

Reaction sequence 30
(1) Chorismate <=> Anthranilate. Chorismate + Ammonia <=> Anthranilate + Pyruvate + H2O (R00985, EC 4.1.3.27). Catalysed by anthranilate synthase component I: trpE (Q5A_013945); anthranilate synthase component II: trpG (Q5A_013950). Alternatively: Chorismate + L-Glutamine <=> Anthranilate + Pyruvate + L-Glutamate (R00986, EC 4.1.3.27). Catalysed by anthranilate synthase component I: trpE; anthranilate synthase component II: trpG.
(2) Anthranilate <=> N-(5-Phospho-D-ribosyl)anthranilate. N-(5-Phospho-D-ribosyl)anthranilate + Diphosphate <=> Anthranilate + 5-Phospho-alpha-D-ribose 1-diphosphate (R01073, EC 2.4.2.18). Catalysed by anthranilate phosphoribosyltransferase: trpGD (Q5A_013955).
(3) N-(5-Phospho-D-ribosyl)anthranilate <=> 1-(2-Carboxyphenylamino)-1-deoxy-D-ribulose 5-phosphate (R03509, EC 5.3.1.24). Catalysed by indole-3-glycerol phosphate synthase / phosphoribosylanthranilate isomerase: trpC (Q5A_013960).

This pathway is Metabolic pathways - Serratia inhibens.
KEGG pathway sply01100
